# Lipopolysaccharide biosynthesis - Xanthomonas sp. GW
KEGG pathway xag00540
Organism: Xanthomonas sp. GW (Prokaryotes > Bacteria > other Gammaproteobacteria > Xanthomonas)
The steps and any description are KEGG's general ones. This genome's genes are matched to them by orthology.
Class: Metabolism > Glycan biosynthesis and metabolism

## KDO2-lipid A biosynthesis, Raetz pathway, LpxL-LpxM type (module M00060, partly present)
1) UDP-N-acetyl-alpha-D-glucosamine => UDP-3-O-(3-hydroxytetradecanoyl)-N-acetylglucosamine. (3R)-3-Hydroxytetradecanoyl-[acyl-carrier protein] + UDP-N-acetyl-alpha-D-glucosamine <=> Acyl-carrier protein + UDP-3-O-(3-hydroxytetradecanoyl)-N-acetylglucosamine (R04567, EC 2.3.1.129). Catalysed by UDP-N-acetylglucosamine acyltransferase: HEP73_01564.
2) UDP-3-O-(3-hydroxytetradecanoyl)-N-acetylglucosamine => UDP-3-O-(3-hydroxytetradecanoyl)-D-glucosamine. UDP-3-O-(3-hydroxytetradecanoyl)-N-acetylglucosamine + H2O <=> UDP-3-O-(3-hydroxytetradecanoyl)-D-glucosamine + Acetate (R04587, EC 3.5.1.108). Catalysed by UDP-3-O-[3-hydroxymyristoyl] N-acetylglucosamine deacetylase: HEP73_03544.
3) UDP-3-O-(3-hydroxytetradecanoyl)-D-glucosamine => UDP-2,3-bis(3-hydroxytetradecanoyl)glucosamine. UDP-3-O-(3-hydroxytetradecanoyl)-D-glucosamine + (3R)-3-Hydroxytetradecanoyl-[acyl-carrier protein] <=> UDP-2,3-bis(3-hydroxytetradecanoyl)glucosamine + Acyl-carrier protein (R04550, EC 2.3.1.191). Catalysed by UDP-3-O-[3-hydroxymyristoyl] glucosamine N-acyltransferase: HEP73_01566.
4) UDP-2,3-bis(3-hydroxytetradecanoyl)glucosamine => Lipid X. UDP-2,3-bis(3-hydroxytetradecanoyl)glucosamine + H2O <=> UMP + Lipid X (R04549, EC 3.6.1.54). Catalysed by UDP-2,3-diacylglucosamine hydrolase: HEP73_03310.
5) UDP-2,3-bis(3-hydroxytetradecanoyl)glucosamine + Lipid X => Lipid A disaccharide. UDP-2,3-bis(3-hydroxytetradecanoyl)glucosamine + Lipid X <=> UDP + Lipid A disaccharide (R04606, EC 2.4.1.182). Catalysed by lipid-A-disaccharide synthase: HEP73_01563.
6) Lipid A disaccharide => 2,3,2'3'-Tetrakis(3-hydroxytetradecanoyl)-D-glucosaminyl-1,6-beta-D-glucosamine 1,4'-bisphosphate. ATP + Lipid A disaccharide <=> ADP + 2,3,2'3'-Tetrakis(3-hydroxytetradecanoyl)-D-glucosaminyl-1,6-beta-D-glucosamine 1,4'-bisphosphate (R04657, EC 2.7.1.130). Catalysed by tetraacyldisaccharide 4'-kinase: HEP73_02602.
7) 2,3,2'3'-Tetrakis(3-hydroxytetradecanoyl)-D-glucosaminyl-1,6-beta-D-glucosamine 1,4'-bisphosphate => 3-Deoxy-D-manno-octulosonyl-lipid IV(A). 2,3,2'3'-Tetrakis(3-hydroxytetradecanoyl)-D-glucosaminyl-1,6-beta-D-glucosamine 1,4'-bisphosphate + CMP-3-deoxy-D-manno-octulosonate <=> 3-Deoxy-D-manno-octulosonyl-lipid IV(A) + CMP (R04658, EC 2.4.99.12). Catalysed by 3-deoxy-D-manno-octulosonic-acid transferase: HEP73_00890.
8) 3-Deoxy-D-manno-octulosonyl-lipid IV(A) => KDO2-lipid IVA. 3-Deoxy-D-manno-octulosonyl-lipid IV(A) + CMP-3-deoxy-D-manno-octulosonate <=> KDO2-lipid IVA + CMP (R05074, EC 2.4.99.13). Catalysed by 3-deoxy-D-manno-octulosonic-acid transferase: HEP73_00890.
9) KDO2-lipid IVA => Lauroyl-KDO2-lipid IV(A). Reaction R05146. No gene is listed for this step.
10) Lauroyl-KDO2-lipid IV(A) => KDO2-lipid A. Reaction R05075. No gene is listed for this step.

## Further reactions
* 1-Dephospho-KDO2-lipid A => 1-PEtN-KDO2-lipid A. Phosphatidylethanolamine + 1-Dephospho-KDO2-lipid A <=> Diacylglycerol + 1-PEtN-KDO2-lipid A (R12202, EC 2.7.8.43). Catalysed by lipid A ethanolaminephosphotransferase: HEP73_03126.
* 4'-Dephosphorylated 1-PEtN-KDO-lipid A => H. pylori KDO-lipid A. 4'-Dephosphorylated 1-PEtN-KDO-lipid A + H2O <=> H. pylori KDO-lipid A + (R)-3-(Tetradecanoyloxy)hexadecanoic acid (R12204, EC 3.1.1.-). Catalysed by lipid A 3-O-deacylase: HEP73_00768.
* 3-Deoxy-D-manno-octulosonyl-lipid IV(A) => 4-O-Phospho-alpha-Kdo-(2->6)-lipid IVA. 3-Deoxy-D-manno-octulosonyl-lipid IV(A) + ATP <=> 4-O-Phospho-alpha-Kdo-(2->6)-lipid IVA + ADP (R09767, EC 2.7.1.166). Catalysed by 3-deoxy-D-manno-octulosonic acid kinase: HEP73_03272.
* KDO2-lipid A => KDO2-lipid A 1-(2-aminoethyl diphosphate). Phosphatidylethanolamine + KDO2-lipid A <=> Diacylglycerol + KDO2-lipid A 1-(2-aminoethyl diphosphate) (R11555, EC 2.7.8.43). Catalysed by lipid A ethanolaminephosphotransferase: HEP73_03126.
* KDO2-lipid A 1-(2-aminoethyl diphosphate) => KDO2-lipid A 1,4'-bis(2-aminoethyl diphosphate). Phosphatidylethanolamine + KDO2-lipid A 1-(2-aminoethyl diphosphate) <=> Diacylglycerol + KDO2-lipid A 1,4'-bis(2-aminoethyl diphosphate) (R11557, EC 2.7.8.43). Catalysed by lipid A ethanolaminephosphotransferase: HEP73_03126.
* KDO2-lipid A => 3'-O-Deacylated KDO2-lipid A. KDO2-lipid A + H2O <=> 3'-O-Deacylated KDO2-lipid A + (R)-3-(Tetradecanoyloxy)tetradecanoic acid (R12196, EC 3.1.1.-). Catalysed by lipid A 3-O-deacylase: HEP73_00768.
* 3-Deoxy-D-manno-octulosonyl-lipid IV(A) + CMP-3-deoxy-D-manno-octulosonate <=> Di[3-deoxy-D-manno-octulosonyl]-lipid IV(A) + CMP (R06285, EC 2.4.99.13). Catalysed by 3-deoxy-D-manno-octulosonic-acid transferase: HEP73_00890.

## Other genes on the map
* HEP73_00598: lipid
* HEP73_00889: lipid
* HEP73_00591: polymerase [K02847; EC 2.4.99.26]
